One subsystem of Generic genome-scale metabolic model of Homo sapiens (QuantitativeBiology/ai-hackathon-humangem), a genome-scale metabolic model of Homo sapiens: 90 reactions and 62 genes.

reaction | equation | compartment | EC | gene rule | PMID
UDP-Glucuronosyltransferase 1-10 Precursor, Microsomal | bilirubin + UDP-glucuronate <=> bilirubin-monoglucuronoside + UDP | endoplasmic reticulum | 2.4.1.17 | UGT1A8 | 7945246
Cholesterol-sulfate sulfohydrolase | cholesterol-sulfate + H2O => cholesterol + H+ + sulfate | cytosol | 3.1.6.2 | STS | 1606923, 10049998
StAR related lipid transfer domain containing (cholesterol) | cholesterol + STAR => cholesterol-STAR | cytosol | - | STARD7 or STARD8 or STARD13 or STAR or STARD9 or STARD4 or STARD5 or STARD6 or STARD10 | 15897605
Cholesterol:oxygen oxidoreductase (side-chain-cleaving) | cholesterol + 2 H+ + O2 + 2 reduced adrenal ferredoxin => 20-hydroxycholesterol + H2O + 2 oxidized adrenal ferredoxin | cytosol | 1.14.15.6 | CYP11A1 | -
cytochrome P450 (20-hydroxycholesterol) | 20-hydroxycholesterol + H+ + NADPH + O2 => 17alpha,20alpha-dihydroxycholesterol + H2O + NADP+ | cytosol | 1.14.14.19 | CYP17A1 | -
17alpha,20alpha-Dihydroxycholesterol:oxygen oxidoreductase (side-chain-cleaving) | 17alpha,20alpha-dihydroxycholesterol + 4 H+ + 2 O2 + 4 reduced adrenal ferredoxin => 17alpha-hydroxypregnenolone + 3 H2O + isocaproic-aldehyde + 4 oxidized adrenal ferredoxin | cytosol | 1.14.15.6 | CYP11A1 | -
cytochrome P450 | 17alpha-hydroxypregnenolone + H+ + NADPH + O2 => 17alpha,21-dihydroxypregnenolone + H2O + NADP+ | cytosol | 1.14.14.16 | CYP21A2 | -
11-Deoxycortisol delta5-delat4-isomerase | 17alpha,21-dihydroxypregnenolone + NAD+ => 11-deoxycortisol + H+ + NADH | cytosol | 1.1.1.145, 5.3.3.1 | HSD3B1 or HSD3B2 | -
17alpha,21-dihydroxypregnenolone:oxygen oxidoreductase (11-hydroxylating) | 17alpha,21-dihydroxypregnenolone + 2 H+ + O2 + 2 reduced ferredoxin => 11beta,17alpha,21-trihydroxypregnenolone + H2O + 2 oxidized ferredoxin | cytosol | 1.14.15.4 | CYP11B1 or CYP11B2 | -
Cortisol delta5-delat4-isomerase | 11beta,17alpha,21-trihydroxypregnenolone + NAD+ => cortisol + H+ + NADH | cytosol | 1.1.1.145, 5.3.3.1 | HSD3B1 or HSD3B2 | -
cytochrome P450 (cortisol) | cortisol + H2O + NADP+ => 21-deoxycortisol + H+ + NADPH + O2 | cytosol | 1.14.14.16 | CYP21A2 | -
cytochrome P450 (21-deoxycortisol) | 21-deoxycortisol + H2O + NADP+ => 11beta-hydroxyprogesterone + H+ + NADPH + O2 | cytosol | 1.14.14.19 | CYP17A1 | -
cytochrome P450 | 11beta-hydroxyprogesterone + H+ + NADPH + O2 => corticosterone + H2O + NADP+ | cytosol | 1.14.14.16 | CYP21A2 | -
17alpha-Hydroxypregnenolone:NAD+ 3-oxidoreductase | 17alpha-hydroxypregnenolone + NAD+ => 17alpha-hydroxyprogesterone + H+ + NADH | cytosol | 5.3.3.1 | HSD3B1 or HSD3B2 | -
steroid,reduced-adrenal-ferredoxin:oxygen oxidoreductase (11-hydroxylating) | 17alpha-hydroxyprogesterone + H+ + NADPH + O2 => 21-deoxycortisol + H2O + NADP+ | cytosol | 1.14.15.4 | CYP11B1 or CYP11B2 | -
aldose reductase (isocaproic-aldehyde) | H+ + isocaproic-aldehyde + NADPH => 4-methylpentan-1-ol + NADP+ | cytosol | 1.1.1.21 | AKR1B1 or AKR1B10 | 8645003
20alpha-Hydroxycholesterol:oxygen oxidoreductase (side-chain-cleaving) | 20-hydroxycholesterol + 2 H+ + O2 + 2 reduced adrenal ferredoxin => 20alpha,22beta dihydroxycholesterol + H2O + 2 oxidized adrenal ferredoxin | cytosol | 1.14.15.6 | CYP11A1 | -
cholesterol-STAR to cholesterol conversion | cholesterol-STAR => cholesterol + STAR | mitochondria | - | - | 16973755
cytochrome P450 (cholesterol) | cholesterol + H+ + NADPH + O2 => 22beta-hydroxycholesterol + H2O + NADP+ | mitochondria | 1.14.13.- | CYP11A1 or CYP1B1 | 9578606, 3024157, 39395524
22beta-Hydroxycholesterol:oxygen oxidoreductase (side-chain-cleaving) | 22beta-hydroxycholesterol + H+ + NADPH + O2 => 20alpha,22beta dihydroxycholesterol + H2O + NADP+ | mitochondria | 1.14.15.16 | CYP11A1 | 3024157, 9578606
cytochrome P450 | 20alpha,22beta dihydroxycholesterol + H+ + NADPH + O2 => 2 H2O + isocaproic-aldehyde + NADP+ + pregnenolone | mitochondria | 1.14.15.16 | CYP11A1 | 9578606, 3024157
cytochrome P450 (cholesterol) | cholesterol + H+ + NADPH + 2 O2 => 2 H2O + isocaproic-aldehyde + NADP+ + pregnenolone | mitochondria | 1.14.15.6 | CYP11A1 | -
Formation of 21-hydroxypregnenolone | H+ + NADPH + O2 + pregnenolone => 21-hydroxypregnenolone + H2O + NADP+ | cytosol | 1.14.14.16 | CYP21A2 | -
Formation of 11-deoxycorticosterone | 21-hydroxypregnenolone + NAD+ => 11-deoxycorticosterone + H+ + NADH | cytosol | 1.1.1.145, 5.3.3.1 | HSD3B1 or HSD3B2 | -
cytochrome P450 (11-deoxycorticosterone) | 11-deoxycorticosterone + 2 H+ + O2 + 2 reduced ferredoxin => corticosterone + H2O + 2 oxidized ferredoxin | cytosol | 1.14.15.4 | CYP11B1 or CYP11B2 | -
pregnenolone,NADPH:oxygen oxidoreductase (7alpha-hydroxylating) | H+ + NADPH + O2 + pregnenolone => 7alpha-hydroxypregnenolone + H2O + NADP+ | cytosol | 1.14.14.29 | CYP7B1 | -
steroid 11beta-monooxygenase (11-deoxycorticosterone) | 11-deoxycorticosterone + H+ + NADPH + O2 => corticosterone + H2O + NADP+ | mitochondria | 1.14.15.4 | CYP11B1 or CYP11B2 | 2592361, 1741400
cytochrome P450 (corticosterone) | corticosterone + H+ + NADPH + O2 => 18-hydroxycorticosterone + H2O + NADP+ | mitochondria | 1.14.15.5 | CYP11B2 | 2592361, 2256920
cytochrome P450 (18-hydroxycorticosterone) | 18-hydroxycorticosterone + H+ + NADPH + O2 => aldosterone + 2 H2O + NADP+ | mitochondria | 1.14.15.5 | CYP11B2 | 2592361, 2256920
cytochrome P450 (17alpha-hydroxyprogesterone) | 17alpha-hydroxyprogesterone + NADPH + O2 => 4-androstene-3,17-dione + acetate + H2O + NADP+ | mitochondria | 2.4.1.17 | CYP17A1 | 10049998, 7578007
Steryl-Sulfatase | 17alpha-hydroxypregnenolone sulfate + H2O <=> 17alpha-hydroxypregnenolone + H+ + sulfate | Golgi apparatus | 3.1.6.2 | STS | 10049998, 1606923
Steryl-Sulfatase | cholesterol-sulfate + H2O <=> cholesterol + H+ + sulfate | Golgi apparatus | 3.1.6.2 | STS | 10049998, 1606923
Steryl-Sulfatase | H2O + pregnenolone sulfate <=> H+ + pregnenolone + sulfate | Golgi apparatus | 3.1.6.2 | STS | 10049998, 1606923
Steryl-Sulfatase | 17alpha-hydroxypregnenolone sulfate + H2O <=> 17alpha-hydroxypregnenolone + H+ + sulfate | lysosome | 3.1.6.2 | STS | 10049998, 1606923
Steryl-Sulfatase | cholesterol-sulfate + H2O <=> cholesterol + H+ + sulfate | lysosome | 3.1.6.2 | STS | 10049998, 1606923
Steryl-Sulfatase | H2O + pregnenolone sulfate <=> H+ + pregnenolone + sulfate | lysosome | 3.1.6.2 | STS | 10049998, 1606923
Steryl-Sulfatase | 17alpha-hydroxypregnenolone sulfate + H2O <=> 17alpha-hydroxypregnenolone + H+ + sulfate | endoplasmic reticulum | 3.1.6.2 | STS | 10049998, 1606923
cytochrome P450 (17alpha-hydroxypregnenolone) | 17alpha-hydroxypregnenolone + H+ + NADPH + 0.5 O2 => acetaldehyde + dehydroepiandrosterone + H2O + NADP+ | endoplasmic reticulum | 1.14.14.19 | CYP17A1 | -
3beta-Hydroxyandrost-5-en-17-one:NAD+ 3-oxidoreductase/delta5-delta-4 isomerase | dehydroepiandrosterone + NAD+ => 4-androstene-3,17-dione + H+ + NADH | endoplasmic reticulum | 5.3.3.1 | HSD3B1 or HSD3B2 | -
cytochrome P450 (4-androstene-3,17-dione) | 4-androstene-3,17-dione + NADPH + 2 O2 => estrone + formate + 2 H2O + NADP+ | endoplasmic reticulum | 1.14.14.14 | CYP19A1 | 34095690
17-beta-estradiol 17-dehydrogenase | estrone + H+ + NADPH <=> estradiol-17beta + NADP+ | endoplasmic reticulum | 1.1.1.62 | HSD17B6 or HSD17B2 or HSD17B1 or HSD17B7 or HSD17B12 or HSD17B11 or HSD17B8 | 19027824
UDPglucuronate beta-D-glucuronosyltransferase(acceptor-unspecific) | estradiol-17beta + UDP-glucuronate => estradiol-17beta 3-glucuronide + UDP | endoplasmic reticulum | 2.4.1.17 | UGT2B10 or UGT2A3 or UGT2B28 or UGT3A1 or UGT2B4 or UGT1A6 or UGT3A2 or UGT2B7 or UGT2A1 or UGT2B15 or UGT2B17 or UGT2B11 or UGT1A5 or UGT1A9 or UGT1A1 or UGT1A8 or UGT1A10 or UGT1A3 or UGT1A7 or UGT1A4 | -
ESTRr | estradiol-17beta + H+ + NADPH + O2 => estriol + H2O + NADP+ | endoplasmic reticulum | - | - | -
UDPglucuronate beta-D-glucuronosyltransferase(acceptor-unspecific) | estriol + UDP-glucuronate => 16-glucuronide-estriol + UDP | endoplasmic reticulum | 2.4.1.17 | UGT2B28 or UGT2B4 or UGT1A1 or UGT1A8 or UGT1A10 | -
UDPglucuronate beta-D-glucuronosyltransferase(acceptor-unspecific) | estrone + UDP-glucuronate => estrone-glucuronide + UDP | endoplasmic reticulum | 2.4.1.17 | UGT1A1 or UGT1A8 or UGT1A10 | -
Estradiol-17beta:NAD+ 17-oxidoreductase | estrone + H+ + NADH => estradiol-17beta + NAD+ | endoplasmic reticulum | 1.1.1.62, 1.1.1.64 | HSD17B6 or HSD17B2 or HSD17B1 or HSD17B7 or HSD17B12 or HSD17B11 or HSD17B8 | -
testosterone:NAD+ 17-oxidoreductase | 4-androstene-3,17-dione + H+ + NADH => NAD+ + testosterone | endoplasmic reticulum | 1.1.1.239 | HSD17B6 or HSD17B2 or HSD17B8 | -
cytochrome P450 (testosterone) | NADPH + 2 O2 + testosterone => estradiol-17beta + formate + 2 H2O + NADP+ | endoplasmic reticulum | 1.14.14.14 | CYP19A1 | 34095690
cytochrome P450 (testosterone) | H+ + NADPH + O2 + testosterone => 19-hydroxytestosterone + H2O + NADP+ | endoplasmic reticulum | 1.14.14.1 | CYP19A1 | 34095690
cytochrome P450 (testosterone) | H+ + NADPH + O2 + testosterone => 6beta-hydroxytestosterone + H2O + NADP+ | endoplasmic reticulum | 1.14.14.1 | CYP3A7 | -
17beta-hydroxysteroid UDP-glucuronosyltransferase | testosterone + UDP-glucuronate => testosterone glucuronide + UDP | endoplasmic reticulum | 2.4.1.17 | UGT2B28 or UGT2B7 or UGT2B17 or UGT1A1 or UGT1A8 or UGT1A10 | -
17alpha-Hydroxypregnenolone:NAD+ 3-oxidoreductase | 17alpha-hydroxypregnenolone + NAD+ => 17alpha-hydroxyprogesterone + H+ + NADH | endoplasmic reticulum | 5.3.3.1 | HSD3B1 or HSD3B2 | -
cytochrome P450 (17alpha-hydroxyprogesterone) | 17alpha-hydroxyprogesterone + H+ + NADPH + O2 => 11-deoxycortisol + H2O + NADP+ | endoplasmic reticulum | 1.14.14.16 | CYP21A2 | -
cytochrome P450 (17alpha-hydroxyprogesterone) | 17alpha-hydroxyprogesterone + H+ + NADPH + 0.5 O2 => 4-androstene-3,17-dione + acetaldehyde + H2O + NADP+ | endoplasmic reticulum | 1.14.14.19 | CYP17A1 | -
cytochrome P450 (17alpha-hydroxypregnenolone) | 17alpha-hydroxypregnenolone + NADPH + O2 => acetate + dehydroepiandrosterone + H2O + NADP+ | mitochondria | 2.4.1.17 | CYP17A1 | 10049998, 7578007
UDPglucuronate beta-D-glucuronosyltransferase(acceptor-unspecific) | bilirubin + 2 UDP-glucuronate => bilirubin-bisglucuronoside + 2 UDP | endoplasmic reticulum | 2.4.1.17 | UGT2B10 or UGT2A3 or UGT2B28 or UGT3A1 or UGT2B4 or UGT1A6 or UGT3A2 or UGT2B7 or UGT2A1 or UGT2B15 or UGT2B17 or UGT2B11 or UGT1A5 or UGT1A9 or UGT1A1 or UGT1A8 or UGT1A10 or UGT1A3 or UGT1A7 or UGT1A4 | 10575553, 12920162, 16399341
thyroid peroxidase (3,5-diiodo-L-tyrosine) | 2 3,5-diiodo-L-tyrosine + H2O2 => dehydroalanine + 2 H2O + thyroxine | cytosol | 1.11.1.8 | TPO | -
thyroid peroxidase (3,5-diiodo-L-tyrosine) | 3,5-diiodo-L-tyrosine + 3-iodo-L-tyrosine + H2O2 => dehydroalanine + 2 H2O + triiodothyronine | cytosol | 1.11.1.8 | TPO | -
Pregnenolone:NAD+ 3-oxidoreductase | NAD+ + pregnenolone => H+ + NADH + progesterone | cytosol | 5.3.3.1 | HSD3B1 or HSD3B2 | -
progesterone,reduced ferredoxin:oxygen oxidoreductase (11-hydroxylating) | H+ + NADPH + O2 + progesterone => 11beta-hydroxyprogesterone + H2O + NADP+ | cytosol | 1.14.15.4 | CYP11B1 or CYP11B2 | -
5alpha-pregnane-3,20-dione:NADP+ delta4-oxidoreductase | 5alpha-pregnane-3,20-dione + NADP+ <=> H+ + NADPH + progesterone | cytosol | 1.3.1.22 | SRD5A3 or SRD5A1 or SRD5A2 | -
cytochrome P450 (progesterone) | H+ + NADPH + O2 + progesterone => 11-deoxycorticosterone + H2O + NADP+ | cytosol | 1.14.14.16 | CYP21A2 | 3487786, 3038528
20alpha-Hydroxy-4-pregnen-3-one:NADP+ 20-oxidoreductase | H+ + NADPH + progesterone => 20alpha-hydroxy-4-pregnen-3-one + NADP+ | cytosol | 1.1.1.149 | AKR1C1 | -
20alpha-Hydroxy-4-pregnen-3-one:NAD+ 20-oxidoreductase | 20alpha-hydroxy-4-pregnen-3-one + NAD+ => H+ + NADH + progesterone | cytosol | 1.1.1.149 | AKR1C1 | 11013348, 6935192, 10557352, 8172618
cytochrome P450 (11-deoxycorticosterone) | 11-deoxycorticosterone + H+ + NADPH + 2 O2 => aldosterone + 2 H2O + NADP+ | mitochondria | 1.14.15.5 | CYP11B2 | -
Cortisol:NADP+ 11-oxidoreductase | cortisone + H+ + NADPH <=> cortisol + NADP+ | endoplasmic reticulum | 1.1.1.146 | HSD11B1 | -
cytochrome P450 (cortisol) | cortisol + H+ + NADPH => 11beta-hydroxyandrost-4-ene-3,17-dione + acetaldehyde + H2O + NADP+ | endoplasmic reticulum | 2.3.1.65 | CYP17A1 | 10049998
Cortisol:NAD+ 11-oxidoreductase | cortisone + H+ + NADH <=> cortisol + NAD+ | endoplasmic reticulum | 1.1.1.- | HSD11B2 | -
Estrone 3-sulfate sulfohydrolase | estrone 3-sulfate + H2O => estrone + H+ + sulfate | endoplasmic reticulum | 3.1.6.2 | STS | -
Pregnenolone-sulfate sulfohydrolase | H2O + pregnenolone sulfate => H+ + pregnenolone + sulfate | endoplasmic reticulum | 3.1.6.2 | STS | -
Pregnenolone:NAD+ 3-oxidoreductase | NAD+ + pregnenolone => H+ + NADH + progesterone | endoplasmic reticulum | 5.3.3.1 | HSD3B1 or HSD3B2 | -
cytochrome P450 (progesterone) | H+ + NADPH + O2 + progesterone => 11-deoxycorticosterone + H2O + NADP+ | endoplasmic reticulum | 1.14.14.16 | CYP21A2 | -
cytochrome P450 (progesterone) | H+ + NADPH + O2 + progesterone => 17alpha-hydroxyprogesterone + H2O + NADP+ | endoplasmic reticulum | 1.14.14.19 | CYP17A1 | -
Cholesterol-sulfate sulfohydrolase | cholesterol-sulfate + H2O => cholesterol + H+ + sulfate | endoplasmic reticulum | 3.1.6.2 | STS | -
3beta-Hydroxyandrost-5-en-17-one 3-sulfate sulfohydrolase | dehydroepiandrosterone sulfate + H2O => dehydroepiandrosterone + H+ + sulfate | endoplasmic reticulum | 3.1.6.2 | STS | -
UDPglucuronate beta-D-glucuronosyltransferase(acceptor-unspecific) | androsterone + UDP-glucuronate => androsterone-glucuronide + UDP | endoplasmic reticulum | 2.4.1.17 | UGT2B28 or UGT2B7 or UGT2B17 or UGT1A1 or UGT1A8 or UGT1A10 | -
hydroxysteroid 17-beta dehydrogenase (androsterone) | androsterone + H+ + NADPH + 1.5 O2 => 16alpha-hydroxydehydroepiandrosterone + 2 H2O + NADP+ | endoplasmic reticulum | 1.1.1.270 | HSD17B7 | -
steroid Delta-isomerase (16alpha-hydroxydehydroepiandrosterone) | 16alpha-hydroxydehydroepiandrosterone + H+ + NADH => 5alpha-androstane-3,17-dione + H2O + NAD+ | endoplasmic reticulum | 5.3.3.1 | HSD3B1 or HSD3B2 | -
steroid Delta-isomerase (16alpha-hydroxydehydroepiandrosterone) | 16alpha-hydroxydehydroepiandrosterone + H+ + NADPH => 5alpha-androstane-3,17-dione + H2O + NADP+ | endoplasmic reticulum | 5.3.3.1 | HSD3B1 or HSD3B2 | -
sulfotransferase (5-alpha-dihydrotestosterone) | 5-alpha-dihydrotestosterone + PAPS => 5alpha-dihydrotestosterone-sulfate + H+ + PAP | cytosol | 2.8.2.14 | SULT2A1 | -
sulfotransferase (PAPS) | PAPS + testosterone => H+ + PAP + testosterone sulfate | cytosol | 2.8.2.14 | SULT2A1 | -
UDPglucuronate beta-D-glucuronosyltransferase(acceptor-unspecific) | etiocholanolone + UDP-glucuronate => etiocholan-3alpha-ol-17-one 3-glucuronide + UDP | endoplasmic reticulum | 2.4.1.17 | UGT1A1 or UGT1A8 or UGT1A10 | -
glucuronosyltransferase (5-alpha-dihydrotestosterone) | 5-alpha-dihydrotestosterone + UDP-glucuronate => 5alpha-dihydrotestosterone-glucuronide + UDP | endoplasmic reticulum | 2.4.1.17 | UGT2B28 or UGT2B4 or UGT1A1 or UGT1A8 or UGT1A10 | -
Hydroxylation of Androst-4-Ene-3, 17-Dione | 4-androstene-3,17-dione + H+ + NADPH + O2 => H2O + NADP+ + 19-Hydroxyandrost-4-Ene-3,17-Dione | cytosol | 1.14.14.1 | CYP2D6 | 21962087
5alpha-pregnan-20alpha-ol-3-one:NADP+ 20-oxidoreductase | NADP+ + 5alpha-Pregnan-20alpha-ol-3-one => 5alpha-pregnane-3,20-dione + H+ + NADPH | cytosol | 1.1.1.- | AKR1C3 | 6935192
3alpha-hydroxy-5alpha-pregnan-20-one:NADP+ 3-oxidoreductase (A-specific) | allopregnanolone + NADP+ <=> 5alpha-pregnane-3,20-dione + H+ + NADPH | cytosol | 1.1.1.213 | AKR1C2 or AKR1C1 or AKR1C3 or AKR1C4 | -
aldo-keto reductase (5alpha-pregnane-3,20-dione) | 5alpha-pregnane-3,20-dione + H+ + NADH <=> allopregnanolone + NAD+ | cytosol | 1.1.1.50 | AKR1C4 | 12416991
cytochrome P450 (allopregnanolone) | allopregnanolone + H+ + NADH + O2 => 21-hydroxyallopregnanolone + H2O + NAD+ | cytosol | 1.14.14.16 | CYP21A2 | 12376740
17alpha,20alpha-Dihydroxypregn-4-en-3-one:NADP+ 20-oxidoreductase | NADP+ + 17alpha,20alpha-Dihydroxypregn-4-en-3-one => 17alpha-hydroxyprogesterone + H+ + NADPH | cytosol | 1.1.1.- | AKR1C3 | 6935192
ESTR2r | 16alpha-hydroxyestrone + H+ + NADH => estriol + NAD+ | endoplasmic reticulum | 6.2.1.2 | - | -

Subsystem: Steroid metabolism